One subsystem of EMBL GEMs Kocuria indica NIO 1021, a genome-scale metabolic model of Kocuria indica NIO 1021: 8 reactions and 8 genes.
The model file names no subsystems; reactions are grouped by the subsystem or pathway that their identifiers have in BiGG, VMH, KEGG or MetaCyc, so a group may be only a fragment of its pathway.

reaction | equation | compartment | EC | gene rule | PMID
Glucose 6-phosphate dehydrogenase | D-Glucose 6-phosphate + NADP+ <=> 6-phospho-D-glucono-1,5-lactone + H+ + NADPH | cytosol | 1.1.1.49 | WP_064845169.1 | -
6-phosphogluconolactonase | 6-phospho-D-glucono-1,5-lactone + H2O => 6-Phospho-D-gluconate + H+ | cytosol | 3.1.1.31 | WP_085107498.1 | -
Phosphogluconate dehydrogenase | 6-Phospho-D-gluconate + NADP+ => CO2 + NADPH + D-Ribulose 5-phosphate | cytosol | 1.1.1.44 | WP_085105928.1 or WP_085107337.1 | -
Ribulose 5-phosphate 3-epimerase | D-Ribulose 5-phosphate <=> D-Xylulose 5-phosphate | cytosol | 5.1.3.1 | WP_035962129.1 | -
Transketolase | Alpha-D-Ribose 5-phosphate + D-Xylulose 5-phosphate <=> Glyceraldehyde 3-phosphate + Sedoheptulose 7-phosphate | cytosol | 2.2.1.1 | WP_085107489.1 | -
Transaldolase | Glyceraldehyde 3-phosphate + Sedoheptulose 7-phosphate <=> D-Erythrose 4-phosphate + D-Fructose 6-phosphate | cytosol | 2.2.1.2 | WP_085107492.1 | -
Transketolase | D-Erythrose 4-phosphate + D-Xylulose 5-phosphate <=> D-Fructose 6-phosphate + Glyceraldehyde 3-phosphate | cytosol | 2.2.1.1 | WP_085107489.1 | -
Ribose-5-phosphate isomerase | Alpha-D-Ribose 5-phosphate <=> D-Ribulose 5-phosphate | cytosol | 5.3.1.6 | WP_085107757.1 | -

Subsystem: Pentose phosphate pathway